Pathway: Citrate cycle (TCA cycle) - Bacillus sp. BD59S
KEGG pathway babd00020
Organism: Bacillus sp. BD59S (Prokaryotes > Bacteria > Bacilli > Bacillus)
The steps and any description are KEGG's general ones. This genome's genes are matched to them by orthology.
Only part of this genome's gene assignments is listed here.
Class: Metabolism > Carbohydrate metabolism

The citrate cycle (TCA cycle, Krebs cycle) is an important aerobic pathway for the final steps of the oxidation of carbohydrates and fatty acids. The cycle starts with acetyl-CoA, the activated form of acetate, derived from glycolysis and pyruvate oxidation for carbohydrates and from beta oxidation of fatty acids. The two-carbon acetyl group in acetyl-CoA is transferred to the four-carbon compound of oxaloacetate to form the six-carbon compound of citrate. In a series of reactions two carbons in citrate are oxidized to CO2 and the reaction pathway supplies NADH for use in the oxidative phosphorylation and other metabolic processes. The pathway also supplies important precursor metabolites including 2-oxoglutarate. At the end of the cycle the remaining four-carbon part is transformed back to oxaloacetate. According to the genome sequence data, many organisms seem to lack genes for the full cycle, but contain genes for specific segments.

Citrate cycle, second carbon oxidation, 2-oxoglutarate => oxaloacetate (module M00011, complete in this genome):
(1) 2-Oxoglutarate + Enzyme N6-(lipoyl)lysine => [Dihydrolipoyllysine-residue succinyltransferase] S-succinyldihydrolipoyllysine. Reaction R00621 then R03316 or R01700.
(2) [Dihydrolipoyllysine-residue succinyltransferase] S-succinyldihydrolipoyllysine <=> Succinyl-CoA + Enzyme N6-(dihydrolipoyl)lysine. Succinyl-CoA + Enzyme N6-(dihydrolipoyl)lysine <=> CoA + [Dihydrolipoyllysine-residue succinyltransferase] S-succinyldihydrolipoyllysine (R02570, EC 2.3.1.61). Catalysed by 2-oxoglutarate dehydrogenase E2 component (dihydrolipoamide succinyltransferase): odhB (EKQ63_07980).
(3) Enzyme N6-(dihydrolipoyl)lysine <=> Enzyme N6-(lipoyl)lysine. Enzyme N6-(dihydrolipoyl)lysine + NAD+ <=> Enzyme N6-(lipoyl)lysine + NADH + H+ (R07618, EC 1.8.1.4). Catalysed by dihydrolipoyl dehydrogenase: lpdA (EKQ63_14680), lpdA (EKQ63_21085), lpdA (EKQ63_22085).
(4) Succinyl-CoA <=> Succinate. ATP + Succinate + CoA <=> ADP + Orthophosphate + Succinyl-CoA (R00405, EC 6.2.1.5). Catalysed by succinyl-CoA synthetase alpha subunit: sucD (EKQ63_20400).
(5) Succinate <=> Fumarate. Quinone + Succinate <=> Hydroquinone + Fumarate (R02164, EC 1.3.5.1). Catalysed by succinate dehydrogenase flavoprotein subunit: sdhA (EKQ63_24070); succinate dehydrogenase iron-sulfur subunit: sdhB (EKQ63_24065).
(6) Fumarate <=> (S)-Malate. (S)-Malate <=> Fumarate + H2O (R01082, EC 4.2.1.2). Catalysed by fumarate hydratase, class I: fumA (EKQ63_04090); fumarate hydratase, class II: fumC (EKQ63_10215).
(7) (S)-Malate <=> Oxaloacetate. (S)-Malate + NAD+ <=> Oxaloacetate + NADH + H+ (R00342, EC 1.1.1.37). Catalysed by malate dehydrogenase: mdh (EKQ63_24425).

Further reactions:
- Acetyl-CoA + Oxaloacetate <=> Citrate. Citrate + CoA <=> Acetyl-CoA + H2O + Oxaloacetate (R00351, EC 2.3.3.1, 2.3.3.5). Catalysed by citrate synthase: mmgD (EKQ63_12745); 2-methylcitrate synthase: citZ (EKQ63_24435).
- Oxaloacetate => Phosphoenolpyruvate. ATP + Oxaloacetate <=> ADP + Phosphoenolpyruvate + CO2 (R00341, EC 4.1.1.49). Catalysed by phosphoenolpyruvate carboxykinase (ATP): pckA (EKQ63_25355).
- Pyruvate => Oxaloacetate. ATP + Pyruvate + HCO3- <=> ADP + Orthophosphate + Oxaloacetate (R00344, EC 6.4.1.1). Catalysed by pyruvate carboxylase: pyc (EKQ63_20965).

Modules complete in this genome:
- Citrate cycle, first carbon oxidation, oxaloacetate => 2-oxoglutarate (M00010)
- Citrate cycle, second carbon oxidation, 2-oxoglutarate => oxaloacetate (M00011)
- Gluconeogenesis, oxaloacetate => fructose-6P (M00003)
- Methylcitrate cycle (M00982)
